iIT341 (areias03/tmCOM): Biotin Biosynthesis
Organism: Helicobacter pylori 26695
6 reactions and 5 genes.

- CoA + Pimelate + ATP -> AMP + Diphosphate + Pimeloyl-CoA in the cytosol. _6-carboxyhexanoate-CoA ligase (EC 6.2.1.14), no gene assigned.
- H+ + Pimeloyl-CoA + L-Alanine <-> CoA + CO2 + 8-Amino-7-oxononanoate in the cytosol. _8-amino-7-oxononanoate synthase (EC 2.3.1.47), encoded by HP0598.
- S-Adenosyl-L-methionine + 8-Amino-7-oxononanoate <-> S-Adenosyl-4-methylthio-2-oxobutanoate + 7,8-Diaminononanoate in the cytosol. adenosylmethionine-8-amino-7-oxononanoate transaminase (EC 2.6.1.62), encoded by HP0976.
- ATP + CO2 + 7,8-Diaminononanoate <-> 3 H+ + Dethiobiotin + Phosphate + ADP in the cytosol. dethiobiotin synthase (EC 6.3.3.3), encoded by HP0029.
- Dethiobiotin + L-Cysteine <-> 2 H+ + Biotin + L-Alanine in the cytosol. biotin synthase (ala-L producing), encoded by HP1406.
- H+ + ATP + Biotin -> Biotinyl-5'-AMP + Diphosphate in the cytosol. biotin-[acetyl-CoA-carboxylase] ligase (EC 6.3.4.15), encoded by HP1140.

Genes: HP0598, HP1406, HP0976, HP0029, HP1140